AGORA2 Ureaplasma urealyticum 2608: Purine catabolism
Organism: Ureaplasma urealyticum 2608
8 reactions and 4 genes.

1. Purine nucleoside:orthophosphate ribosyltransferase (PNSDOPRT)
   Nebularine + hydrogenphosphate <=> Purine + alpha-D-Ribose 1-phosphate  (cytosol)
   Genes: WP_004026174.1

2. Purine-Nucleoside Phosphorylase (Guanosine) (PUNP3), EC 2.4.2.1, 2.4.2.15
   Guanosine + hydrogenphosphate <=> Guanine + alpha-D-Ribose 1-phosphate  (cytosol)
   Genes: US3_RS0100805 or WP_004026174.1
   Rhea 13236; KEGG R02147; MetaNetX MNXR103345

3. Purine-Nucleoside Phosphorylase (Deoxyguanosine) (PUNP4), EC 2.4.2.1, 2.4.2.4
   Deoxyguanosine + hydrogenphosphate <=> 2-Deoxy-D-ribose 1-phosphate + Guanine  (cytosol)
   Genes: US3_RS0100805 or WP_004026174.1
   Rhea 27741; KEGG R01969; MetaNetX MNXR103346

4. Purine-Nucleoside Phosphorylase (Deoxyadenosine) (PUNP2), EC 2.4.2.1
   2-deoxyadenosine + hydrogenphosphate <=> 2-Deoxy-D-ribose 1-phosphate + Adenine  (cytosol)
   Genes: US3_RS0100805 or WP_004026174.1
   Rhea 27745; KEGG R02557; MetaNetX MNXR103344

5. Purine-Nucleoside Phosphorylase (Deoxyinosine) (PUNP6), EC 2.4.2.1, 2.4.2.4
   Deoxyinosine + hydrogenphosphate <=> 2-Deoxy-D-ribose 1-phosphate + Hypoxanthine  (cytosol)
   Genes: US3_RS0100805 or WP_004026174.1
   Rhea 27753; KEGG R02748; MetaNetX MNXR103348

6. Purine-Nucleoside Phosphorylase (Inosine) (PUNP5), EC 2.4.2.1, 2.4.2.15
   Inosine + hydrogenphosphate <=> Hypoxanthine + alpha-D-Ribose 1-phosphate  (cytosol)
   Genes: US3_RS0100805 or WP_004026174.1
   Rhea 27649; KEGG R01863; MetaNetX MNXR103347

7. Urate-3-ribonucleoside:orthophosphate D-ribosyltransferase (URNRT)
   hydrogenphosphate + Urate-3-ribonucleoside <=> alpha-D-Ribose 1-phosphate + Urate  (cytosol)
   Genes: US3_RS0100265

8. Xanthine phosphoribosyltransferase, reversible (XPPTr), EC 2.4.2.22, 2.4.2.8
   Diphosphate + Xanthosine 5-phosphate <=> 5-Phospho-alpha-D-ribose 1-diphosphate + Xanthine  (cytosol)
   Genes: US3_RS0102775
   MetaNetX MNXR70076

Genes: WP_004026174.1, US3_RS0100805, US3_RS0100265, US3_RS0102775